Lactobacillus rhamnosus strain Lrh17 (Tjmoutinho/Lactobacillus): Citrate cycle (TCA cycle)
Organism: Lacticaseibacillus rhamnosus
3 reactions and 2 genes.
The model file names no subsystems; reactions are grouped by the subsystem or pathway that their identifiers have in BiGG, VMH, KEGG or MetaCyc, so a group may be only a fragment of its pathway.

reaction | equation | compartment | EC | gene rule | PMID
(S)-malate hydro-lyase (fumarate-forming) | L-Malate <=> H2O + Fumarate | cytosol | 4.2.1.2 | 47715_._165_._peg_._1373 | -
3-Carboxy-1-hydroxypropyl-ThPP:lipoamde | Lipoamide + 3-Carboxy-1-hydroxypropyl-ThPP <=> TPP + S-Succinyldihydrolipoamide | cytosol | 1.2.4.2 | 47715_._165_._peg_._1467 | -
2-Oxoglutarate:Thiamin diphosphate 2-oxidoreductase(decarboxylating | 2-Oxoglutarate + TPP + H+ => CO2 + 3-Carboxy-1-hydroxypropyl-ThPP | cytosol | 1.2.4.2 | 47715_._165_._peg_._1467 | -